Fatty Acid Degradation in Prevotella multiformis
Subsystem of 282402.5 (emmamglass/ProbioticsAndWomensHealth), a genome-scale metabolic model of Prevotella multiformis. It holds 5 reactions and 3 genes.
The model file names no subsystems; reactions are grouped by the subsystem or pathway that their identifiers have in BiGG, VMH, KEGG or MetaCyc, so a group may be only a fragment of its pathway.
Gene identifiers with a prefix, such as ctc:CTC_01387, appear to be sequence matches in KEGG and can belong to other species.

- Butyryl-CoA + FAD <-> Crotonyl-CoA + FADH2 in the cytosol. Butanoyl-CoA:oxygen 2-oxidoreductase (EC 1.3.3.6, 1.3.8.1, 1.3.99.-), encoded by ctc:CTC_01387 or lbi:LEPBI_I1259.
- 1-Alcohol + NAD <-> RCHO + NADH + H+ in the cytosol. primary_alcohol:NAD+ oxidoreductase (EC 1.1.1.1, 1.1.1.71), encoded by lli:uc509_1501.
- (2E)-Dodecenoyl-CoA + FADH2 -> Lauroyl-CoA + FAD in the cytosol. Lauroyl-CoA:(acceptor) 2,3-oxidoreductase (EC 1.3.3.6, 1.3.99.-, 1.3.99.13), encoded by lbi:LEPBI_I1259.
- (2E)-Octenoyl-CoA + FADH2 -> Octanoyl-CoA + FAD in the cytosol. Octanoyl-CoA:oxygen 2-oxidoreductase (EC 1.3.3.6, 1.3.99.-, 1.3.99.13), encoded by lbi:LEPBI_I1259.
- (2E)-Decenoyl-CoA + FADH2 -> Decanoyl-CoA + FAD in the cytosol. Decanoyl-CoA:(acceptor) 2,3-oxidoreductase (EC 1.3.3.6, 1.3.99.-, 1.3.99.13), encoded by lbi:LEPBI_I1259.